De Novo Triacylglycerol Biosynthesis TG(18:1(9Z)/22:6(4Z,7Z,10Z,13Z,16Z,19Z)/18:3(6Z,9Z,12Z)) (SMP0136076)

Organism: Mus musculus
Category: Metabolite Pathway / Metabolic

Summary:
A triglyceride (TG, triacylglycerol, TAG, or triacylglyceride) is an ester derived from glycerol and three fatty acids. Triglycerides are the main constituents of body fat in humans and other animals, as well as vegetable fat. They are also present in the blood to enable the bidirectional transference of adipose fat and blood glucose from the liver, and are a major component of human skin oils. (Wikipedia) De novo biosynthesis of triglycerides is also known as the phosphatidic acid pathway, and it is mainly associated with the liver and adipose tissue. All membrane-localized enzymes are coloured dark green in the image. First, dihydroxyacetone phosphate (or glycerone phosphate) from glycolysis is used by the cytosolic enzyme glycerol-3-phosphate dehydrogenase [NAD(+)] to synthesize sn-glycerol 3-phosphate. Second, the mitochondrial outer membrane enzyme glycerol-3-phosphate acyltransferase esterifies an acyl-group to the sn-1 position of sn-glycerol 3-phosphate to form 1-acyl-sn-glycerol 3-phosphate (lysophosphatidic acid or LPA). The next three steps are localized to the endoplasmic reticulum membrane. The enzyme 1-acyl-sn-glycerol-3-phosphate acyltransferase converts LPA into phosphatidic acid (1,2-diacyl-sn-glycerol 3-phosphate) by esterifying an acyl-group to the sn-2 position of the glycerol backbone. Next, magnesium-dependent phosphatidate phosphatase catalyzes the conversion of phosphatidic acid into diacylglycerol. Last, the enzyme diacylglycerol O-acyltransferase synthesizes triacylglycerol from diacylglycerol and a fatty acyl-CoA.

Reactions among these elements:
1. Dihydroxyacetone phosphate + NADH => Glycerol 3-phosphate + NAD; catalyst: Glycerol-3-phosphate dehydrogenase [NAD(+)], cytoplasmic (Gpd1)
2. Oleoyl-CoA + Glycerol 3-phosphate => Coenzyme A + LysoPA(18:1(9Z)/0:0); catalyst: Glycerol-3-phosphate acyltransferase (Gpam), glycerol-3-phosphate acyltransferase
3. LysoPA(18:1(9Z)/0:0) + Docosahexaenoyl-CoA => Coenzyme A + PA(18:1(9Z)/22:6(4Z,7Z,10Z,13Z,16Z,19Z)); catalyst: 1-Acyl-sn-glycerol-3-phosphate acyltransferase (Agpat2)
4. PA(18:1(9Z)/22:6(4Z,7Z,10Z,13Z,16Z,19Z)) + Water => DG(18:1(9Z)/22:6(4Z,7Z,10Z,13Z,16Z,19Z)/0:0) + Phosphate; catalyst: Phosphatidate phosphatase (Lpin1)
5. DG(18:1(9Z)/22:6(4Z,7Z,10Z,13Z,16Z,19Z)/0:0) + γ-Linolenoyl-CoA => TG(18:1(9Z)/22:6(4Z,7Z,10Z,13Z,16Z,19Z)/18:3(6Z,9Z,12Z)) + Coenzyme A; catalyst: Diacylglycerol O-acyltransferase

Proteins:
Glycerol-3-phosphate dehydrogenase [NAD(+)], cytoplasmic (Gpd1, P13707); Glycerol-3-phosphate dehydrogenase [NAD(+)], cytoplasmic (Gpd1, Q5DTS5); Glycerol-3-phosphate acyltransferase; 1-acyl-sn-glycerol-3-phosphate acyltransferase

Genes in the diagram:
Gpam, Agpat1, Lpin1, Dgat1

Metabolites:
Coenzyme A; DG(18:1(9Z)/22:6(4Z,7Z,10Z,13Z,16Z,19Z)/0:0); Dihydroxyacetone phosphate; Docosahexaenoyl-CoA; Glycerol 3-phosphate; Hydrogen Ion; LysoPA(18:1(9Z)/0:0); NAD; NADH; Oleoyl-CoA; PA(18:1(9Z)/22:6(4Z,7Z,10Z,13Z,16Z,19Z)); Phosphate; TG(18:1(9Z)/22:6(4Z,7Z,10Z,13Z,16Z,19Z)/18:3(6Z,9Z,12Z)); Water; γ-Linolenoyl-CoA

References:
PMID 3027100, PMID 3755721, PMID 3015943, PMID 1721057, PMID 16682971, PMID 16141072, PMID 9299423, PMID 14656967, PMID 15367102, PMID 11792863, PMID 11138012, PMID 9789033